A KEGG organism pathway
Organism: Synechococcus sp. LA31 (Prokaryotes > Bacteria > Cyanobacteriota > Synechococcus)
Derived from the reference map by orthology, which does not show that the pathway is active here.
Only part of this genome's gene assignments is listed here.

## Reactions
* Ubiquinone + NADH + H+ => Ubiquinol + NAD+. Ubiquinone + NADH + H+ + 4 H+ <=> Ubiquinol + NAD+ + 4 H+ (R11945, EC 7.1.1.2). Catalysed by NAD(P)H-quinone oxidoreductase subunit 1: nuoH (KJJ24_13255); NAD(P)H-quinone oxidoreductase subunit 2: KJJ24_07765; NAD(P)H-quinone oxidoreductase subunit 3: ndhC (KJJ24_10650); NAD(P)H-quinone oxidoreductase subunit 4: KJJ24_02155, KJJ24_02260, KJJ24_03240, KJJ24_13315; NAD(P)H-quinone oxidoreductase subunit 4L: nuoK (KJJ24_13270); NAD(P)H-quinone oxidoreductase subunit 5: KJJ24_02160, KJJ24_02255, KJJ24_13320; NAD(P)H-quinone oxidoreductase subunit 6: KJJ24_13265; NAD(P)H-quinone oxidoreductase subunit H: KJJ24_13140; NAD(P)H-quinone oxidoreductase subunit I: ndhI (KJJ24_13260); NAD(P)H-quinone oxidoreductase subunit J: KJJ24_10640; NAD(P)H-quinone oxidoreductase subunit K: nuoB (KJJ24_10645); NAD(P)H-quinone oxidoreductase subunit L: ndhL (KJJ24_00955); NAD(P)H-quinone oxidoreductase subunit M: ndhM (KJJ24_13340); NAD(P)H-quinone oxidoreductase subunit N: ndhN (KJJ24_09385); bidirectional [NiFe] hydrogenase diaphorase subunit: KJJ24_02830; bidirectional [NiFe] hydrogenase diaphorase subunit: KJJ24_02825; bidirectional [NiFe] hydrogenase diaphorase subunit: hoxU (KJJ24_02820).

## Other genes on the map
* ppk1 (KJJ24_05880): (GenBank) polyphosphate kinase 1 [K00937; EC 2.7.4.1]
* ppk1 (KJJ24_12130): (GenBank) polyphosphate kinase 1 [K00937; EC 2.7.4.1]
* KJJ24_02965: inorganic diphosphatase [K01507; EC 3.6.1.1]
* KJJ24_03070: inorganic diphosphatase [K01507; EC 3.6.1.1]
* KJJ24_06640: plasma-membrane proton-efflux P-type ATPase [K01535; EC 7.1.2.1]
* KJJ24_14300: F0F1 ATP synthase subunit A [K02108]
* KJJ24_14310: F0F1 ATP synthase subunit B' [K02109]
* KJJ24_14315: F0F1 ATP synthase subunit B [K02109]
* atpE (KJJ24_14305): (GenBank) ATP synthase F0 subunit C [K02110]
* atpA (KJJ24_14325): (GenBank) F0F1 ATP synthase subunit alpha [K02111; EC 7.1.2.2, 7.2.2.1]
* atpD (KJJ24_14445): (GenBank) F0F1 ATP synthase subunit beta [K02112; EC 7.1.2.2, 7.2.2.1]
* KJJ24_14320: F0F1 ATP synthase subunit delta [K02113]
* KJJ24_14440: F0F1 ATP synthase subunit epsilon [K02114]
* KJJ24_14330: F0F1 ATP synthase subunit gamma [K02115]
* KJJ24_07690: heme o synthase [K02257; EC 2.5.1.141]
* KJJ24_07695: COX15/CtaA family protein [K02259; EC 1.17.99.9]
* KJJ24_00980: cbb3-type cytochrome c oxidase subunit I [K02274; EC 7.1.1.9]
* ctaD (KJJ24_07705): (GenBank) cytochrome c oxidase subunit I [K02274; EC 7.1.1.9]
* KJJ24_00975: cytochrome c oxidase subunit II [K02275; EC 7.1.1.9]
* KJJ24_07700: cytochrome c oxidase subunit II [K02275; EC 7.1.1.9]
* KJJ24_00985: heme-copper oxidase subunit III [K02276; EC 7.1.1.9]
* KJJ24_07710: cytochrome c oxidase subunit 3 [K02276; EC 7.1.1.9]
* KJJ24_01050: NAD(P)/FAD-dependent oxidoreductase [K03885; EC 1.6.5.9]
* ppk2 (KJJ24_05645): (GenBank) polyphosphate kinase 2 [K22468; EC 2.7.4.34]

This pathway is Oxidative phosphorylation - Synechococcus sp. LA31.
KEGG pathway synl00190
Class: Metabolism > Energy metabolism

## Modules complete in this genome
* NAD(P)H:quinone oxidoreductase, chloroplasts and cyanobacteria (M00145)
* Cytochrome c oxidase, prokaryotes (M00155)
* F-type ATPase, prokaryotes and chloroplasts (M00157)
